CC (cumbof/muODE): CMP phosphorylation
Organism: an organism or community that the file does not name
15 reactions and 3 genes.

reaction | equation | compartment | EC | gene rule | PMID
rxn00107_c0: ATP:2'-deoxy-5-hydroxymethylcytidine-5'-diphosphate phosphotransferase | ATP + 2'-Deoxy-5-hydroxymethylcytidine-5'-diphosphate <-> ADP + 2'-Deoxy-5-hydroxymethylcytidine-5'-triphosphate | cytosol | 2.7.4.6 | CP102277_1_511 | -
rxn00117_c0: ATP:UDP phosphotransferase | ATP + UDP <-> ADP + UTP | cytosol | 2.7.4.6 | CP102277_1_511 | -
rxn00119_c0: ATP:UMP phosphotransferase | H+ + ATP + UMP <-> ADP + UDP | cytosol | 2.7.4.22, 2.7.4.14 | CP102277_1_1233 or CP102277_1_1278 | -
rxn00237_c0: ATP:GDP phosphotransferase | ATP + GDP <-> ADP + GTP | cytosol | 2.7.4.6 | CP102277_1_511 | -
rxn00238_c0: ATP:nucleoside-diphosphate phosphotransferase | ATP + NDP <-> ADP + NTP | cytosol | 2.7.4.6 | CP102277_1_511 | -
rxn00364_c0: ATP:CMP phosphotransferase | H+ + ATP + CMP -> ADP + CDP | cytosol | 2.7.4.22, 2.7.4.14 | CP102277_1_1233 or CP102277_1_1278 | -
rxn00409_c0: ATP:CDP phosphotransferase | ATP + CDP <-> ADP + CTP | cytosol | 2.7.4.6 | CP102277_1_511 | -
rxn00515_c0: ATP:IDP phosphotransferase | ATP + IDP <-> ADP + ITP | cytosol | 2.7.4.6 | CP102277_1_511 | -
rxn00839_c0: ATP:dADP phosphotransferase | ATP + dADP <-> ADP + dATP | cytosol | 2.7.4.6 | CP102277_1_511 | -
rxn01219_c0: ATP:dCMP phosphotransferase | H+ + ATP + dCMP <-> ADP + dCDP | cytosol | 2.7.4.22, 2.7.4.14 | CP102277_1_1233 or CP102277_1_1278 | -
rxn01673_c0: ATP:dCDP phosphotransferase | ATP + dCDP <-> ADP + dCTP | cytosol | 2.7.4.6 | CP102277_1_511 | -
rxn01353_c0: ATP:dGDP phosphotransferase | ATP + dGDP <-> ADP + dGTP | cytosol | 2.7.4.6 | CP102277_1_511 | -
rxn01512_c0: ATP:dTDP phosphotransferase | ATP + dTDP <-> ADP + TTP | cytosol | 2.7.4.6 | CP102277_1_511 | -
rxn01678_c0: ATP:dUDP phosphotransferase | ATP + dUDP <-> ADP + dUTP | cytosol | 2.7.4.6 | CP102277_1_511 | -
rxn02517_c0: ATP:dIDP phosphotransferase | ATP + dIDP <-> ADP + dITP | cytosol | 2.7.4.6 | CP102277_1_511 | -

Genes: CP102277_1_511, CP102277_1_1233, CP102277_1_1278